Path2Models BMID000000142569: Peptidoglycan biosynthesis
Organism: Streptococcus suis A7
14 reactions and 11 genes.
The model assigns no subsystems; reactions are grouped by the KEGG pathway of their KEGG reaction, so a group may be only a fragment of its pathway. Arrows are two-way because the pipeline did not curate directions.

1. UDP-N-acetylmuramoyl-L-alanyl-D-glutamyl-meso-2,6-diaminoheptanedioate:D-alanyl-D-alanine ligase(ADP-forming) (MNXR5251_i), EC 6.3.2.10, 6.3.2.15
   H(+) + UDP-N-acetylmuramoyl-L-alanyl-D-glutamyl-6-carboxy-L-lysyl-D-alanyl-D-alanine + ADP + phosphate ⇌ UDP-N-acetylmuramoyl-L-alanyl-D-gamma-glutamyl-meso-2,6-diaminoheptanedioate(4-) + ATP + D-alanyl-D-alanine  (intracellular)
   Genes: SSUA7_1194
   KEGG R04617

2. D-alanine:D-alanine ligase (ADP-forming) (MNXR614_i), EC 6.3.2.4
   H(+) + D-alanyl-D-alanine + ADP + phosphate ⇌ 2 D-alanine zwitterion + ATP  (intracellular)
   Genes: SSUA7_1196
   KEGG R01150

3. UDP-N-acetylmuramoyl-L-alanyl-D-glutamyl-L-lysine:alanyl-D-alanine ligase (ADP-forming) (MNXR56012_i), EC 6.3.2.10
   H(+) + ADP + UDP-N-acetyl-alpha-D-muramoyl-L-alanyl-gamma-D-glutamyl-L-lysyl-D-alanyl-D-alanine + phosphate ⇌ ATP + D-alanyl-D-alanine + UDP-N-acetylmuramoyl-L-alanyl-D-gamma-glutamyl-L-lysine(3-)  (intracellular)
   Genes: SSUA7_1194
   KEGG R04573

4. UDP-N-acetylmuramoyl-L-alanyl-D-glutamate:L-lysine gamma-ligase (ADP-forming) (MNXR55972_i), EC 6.3.2.7
   H(+) + ADP + UDP-N-acetylmuramoyl-L-alanyl-D-gamma-glutamyl-L-lysine(3-) + phosphate ⇌ ATP + L-lysinium(1+) + UDP-N-acetylmuramoyl-L-alanyl-D-glutamate(4-)  (intracellular)
   Genes: SSUA7_0606
   KEGG R02786

5. UDP-N-acetylmuramoyl-L-alanyl-D-glutamate:(L)-meso-2,6-diaminoheptanedioate gamma-ligase (ADP-forming) (MNXR5186_i), EC 6.3.2.13
   H(+) + UDP-N-acetylmuramoyl-L-alanyl-D-gamma-glutamyl-meso-2,6-diaminoheptanedioate(4-) + ADP + phosphate ⇌ ATP + meso-2,6-diaminopimelic acid dizwitterion + UDP-N-acetylmuramoyl-L-alanyl-D-glutamate(4-)  (intracellular)
   Genes: SSUA7_1308
   KEGG R02788

6. UDP-N-acetylmuramoyl-L-alanine:D-glutamate ligase(ADP-forming) (MNXR5205_i), EC 6.3.2.9
   H(+) + ADP + phosphate + UDP-N-acetylmuramoyl-L-alanyl-D-glutamate(4-) ⇌ UDP-N-acetylmuramoyl-L-alaninate(3-) + ATP + D-glutamate  (intracellular)
   Genes: SSUA7_0434
   KEGG R02783

7. UDP-N-acetylmuramate:L-alanine ligase (ADP-forming) (MNXR55986_i), EC 6.3.2.8
   H(+) + UDP-N-acetylmuramoyl-L-alaninate(3-) + ADP + phosphate ⇌ ATP + L-alanine zwitterion + UDP-N-acetyl-alpha-D-muramate  (intracellular)
   Genes: SSUA7_1550
   KEGG R03193

8. UDP-N-acetylmuramate:NADP+ oxidoreductase (MNXR56251_i), EC 1.1.1.158
   H(+) + NADH(2-) + UDP-N-acetyl-3-O-(1-carboxylatovinyl)-alpha-D-glucosamine ⇌ UDP-N-acetyl-alpha-D-muramate + NAD(+)  (intracellular)
   Genes: SSUA7_0746
   KEGG R03191

9. UDP-N-acetylmuramate:NADP+ oxidoreductase (MNXR55988_i), EC 1.1.1.158
   H(+) + UDP-N-acetyl-3-O-(1-carboxylatovinyl)-alpha-D-glucosamine + NADPH ⇌ NADP(+) + UDP-N-acetyl-alpha-D-muramate  (intracellular)
   Genes: SSUA7_0746
   KEGG R03192

10. UDP-N-acetyl-D-glucosamine:N-acetyl-alpha-D-muramyl(oyl-L-Ala-gamma-D-Glu-L-Lys-D-Ala-D-Ala)-diphosphoundecaprenol 4-beta-N-acetylglucosaminlytransferase (MNXR55984_i), EC 2.4.1.227
   H(+) + undecaprenyldiphosphonato-N-acetyl-(N-acetylglucosaminyl)muramoyl-L-alanyl-gamma-D-glutamyl-L-lysyl-D-alanyl-D-alanine + UDP ⇌ undecaprenyldiphosphonato-N-acetylmuramoyl-L-alanyl-D-gamma-glutamyl-L-lysyl-D-alanyl-D-alanine + UDP-N-acetyl-alpha-D-glucosamine(2-)  (intracellular)
   Genes: SSUA7_0435
   KEGG R05662, R06173

11. UDPMurAc(oyl-L-Ala-D-gamma-Glu-L-Lys-D-Ala-D-Ala):undecaprenyl-phosphate phospho-N-acetylmuramoyl-pentapeptide-transferase (MNXR59903_i), EC 2.7.8.13
   undecaprenyldiphosphonato-N-acetylmuramoyl-L-alanyl-D-gamma-glutamyl-L-lysyl-D-alanyl-D-alanine + UMP(2-) ⇌ UDP-N-acetyl-alpha-D-muramoyl-L-alanyl-gamma-D-glutamyl-L-lysyl-D-alanyl-D-alanine + ditrans,octacis-undecaprenyl phosphate  (intracellular)
   Genes: SSUA7_1568
   KEGG R05629

12. UDP-N-acetylmuramoyl-L-alanyl-gamma-D-glutamyl-meso-2,6-diaminopimeloyl-D-alanyl-D-alanine:undecaprenyl-phosphate phospho-N-acetylmuramoyl-pentapeptide-transferase (MNXR36199_i), EC 2.7.8.13
   UDP-N-acetylmuramoyl-L-alanyl-D-glutamyl-6-carboxy-L-lysyl-D-alanyl-D-alanine + ditrans,octacis-undecaprenyl phosphate ⇌ N-acetylmuramoyl-L-alanyl-D-glutamyl-meso-2,6-diaminopimelyl-D-alanyl-D-alanine-diphosphoundecaprenol + UMP(2-)  (intracellular)
   Genes: SSUA7_1568
   KEGG R05630

13. UDP-N-acetyl-D-glucosamine:undecaprenyl-diphospho-N-acetylmuramoyl-L-alanyl-gamma-D-glutamyl-meso-2,6-diaminopimeloyl-D-alanyl-D-alanine 4-beta-N-acetylglucosaminlytransferase (MNXR55985_i), EC 2.4.1.227
   H(+) + N-acetylmuramoyl-L-alanyl-D-glutamyl-meso-2,6-diaminopimelyl-D-alanyl-D-alanine-diphosphoundecaprenyl-N-acetylglucosamine + UDP ⇌ N-acetylmuramoyl-L-alanyl-D-glutamyl-meso-2,6-diaminopimelyl-D-alanyl-D-alanine-diphosphoundecaprenol + UDP-N-acetyl-alpha-D-glucosamine(2-)  (intracellular)
   Genes: SSUA7_0435
   KEGG R05032, R06174

14. Phosphoenolpyruvate:UDP-N-acetyl-D-glucosamine 1-carboxyvinyl-transferase (MNXR55980_i), EC 2.5.1.7
   UDP-N-acetyl-alpha-D-glucosamine(2-) + phosphoenolpyruvate ⇌ UDP-N-acetyl-3-O-(1-carboxylatovinyl)-alpha-D-glucosamine + phosphate  (intracellular)
   Genes: SSUA7_1024 or SSUA7_1451
   KEGG R00660

Genes: SSUA7_1194, SSUA7_1308, SSUA7_1550, SSUA7_0434, SSUA7_1196, SSUA7_1024, SSUA7_1451, SSUA7_0746, SSUA7_0435, SSUA7_1568, SSUA7_0606